A KEGG organism pathway
Organism: Vibrio sp. dhg (Prokaryotes > Bacteria > other Gammaproteobacteria > Vibrio)
Derived from the reference map by orthology, which does not show that the pathway is active here.
Only part of this genome's gene assignments is listed here.

[Reaction sequence 1]
(1) GTP => 2,5-Diamino-6-(5-phospho-D-ribosylamino)pyrimidin-4(3H)-one. GTP + 4 H2O <=> Formate + 2,5-Diamino-6-(5-phospho-D-ribosylamino)pyrimidin-4(3H)-one + 2 Orthophosphate (R00425, EC 3.5.4.25). Catalysed by GTP cyclohydrolase II: DBX26_08975; 3,4-dihydroxy 2-butanone 4-phosphate synthase / GTP cyclohydrolase II: ribB (DBX26_03255).
(2) 2,5-Diamino-6-(5-phospho-D-ribosylamino)pyrimidin-4(3H)-one => 5-Amino-6-(5'-phosphoribosylamino)uracil. 2,5-Diamino-6-(5-phospho-D-ribosylamino)pyrimidin-4(3H)-one + H2O <=> 5-Amino-6-(5'-phosphoribosylamino)uracil + Ammonia (R03459, EC 3.5.4.26). Catalysed by diaminohydroxyphosphoribosylaminopyrimidine deaminase / 5-amino-6-(5-phosphoribosylamino)uracil reductase: ribD (DBX26_03245).
(3) 5-Amino-6-(5'-phosphoribosylamino)uracil => 5-Amino-6-(5'-phospho-D-ribitylamino)uracil. 5-Amino-6-(5'-phospho-D-ribitylamino)uracil + NADP+ <=> 5-Amino-6-(5'-phosphoribosylamino)uracil + NADPH + H+ (R03458, EC 1.1.1.193). Catalysed by diaminohydroxyphosphoribosylaminopyrimidine deaminase / 5-amino-6-(5-phosphoribosylamino)uracil reductase: ribD.
(4) 5-Amino-6-(5'-phospho-D-ribitylamino)uracil => 5-Amino-6-(1-D-ribitylamino)uracil. 5-Amino-6-(5'-phospho-D-ribitylamino)uracil + H2O <=> 5-Amino-6-(1-D-ribitylamino)uracil + Orthophosphate (R07280, EC 3.1.3.104). Catalysed by FMN hydrolase / 5-amino-6-(5-phospho-D-ribitylamino)uracil phosphatase: DBX26_14870.
(5) New starting compound: D-Ribulose 5-phosphate => L-3,4-Dihydroxybutan-2-one 4-phosphate. D-Ribulose 5-phosphate <=> L-3,4-Dihydroxybutan-2-one 4-phosphate + Formate (R07281, EC 4.1.99.12). Catalysed by 3,4-dihydroxy 2-butanone 4-phosphate synthase: DBX26_19445; 3,4-dihydroxy 2-butanone 4-phosphate synthase / GTP cyclohydrolase II: ribB.
(6) 5-Amino-6-(1-D-ribitylamino)uracil + L-3,4-Dihydroxybutan-2-one 4-phosphate => 6,7-Dimethyl-8-(D-ribityl)lumazine. 5-Amino-6-(1-D-ribitylamino)uracil + L-3,4-Dihydroxybutan-2-one 4-phosphate <=> 6,7-Dimethyl-8-(D-ribityl)lumazine + 2 H2O + Orthophosphate (R04457, EC 2.5.1.78). Catalysed by 6,7-dimethyl-8-ribityllumazine synthase: DBX26_03260.
(7) 6,7-Dimethyl-8-(D-ribityl)lumazine => Riboflavin. 2 6,7-Dimethyl-8-(D-ribityl)lumazine <=> Riboflavin + 5-Amino-6-(1-D-ribitylamino)uracil (R00066, EC 2.5.1.9). Catalysed by riboflavin synthase: DBX26_03250, DBX26_07215.
(8) Riboflavin => FMN. ATP + Riboflavin <=> ADP + FMN (R00549, EC 2.7.1.26). Catalysed by riboflavin kinase / FMN adenylyltransferase: DBX26_02470.
(9) FMN => FAD. ATP + FMN <=> Diphosphate + FAD (R00161, EC 2.7.7.2). Catalysed by riboflavin kinase / FMN adenylyltransferase: DBX26_02470.

[Further reactions]
- FMN => Riboflavin. FMN + H2O <=> Riboflavin + Orthophosphate (R00548, EC 3.1.3.102). Catalysed by FMN hydrolase / 5-amino-6-(5-phospho-D-ribitylamino)uracil phosphatase: DBX26_14870.
- Riboflavin => Reduced riboflavin. Reduced riboflavin + NADP+ <=> Riboflavin + NADPH + H+ (R05707, EC 1.5.1.41). Catalysed by NAD(P)H-flavin reductase: DBX26_14965.
- FMN => Reduced FMN. Reduced FMN + NAD+ <=> FMN + NADH + H+ (R05705, EC 1.5.1.41). Catalysed by NAD(P)H-flavin reductase: DBX26_14965.
- Dimethylallyl phosphate + Reduced FMN => Prenylated FMNH2. Dimethylallyl phosphate + Reduced FMN <=> Prenylated FMNH2 + Orthophosphate (R11225, EC 2.5.1.129). Catalysed by flavin prenyltransferase: DBX26_01425.
- FMN => Reduced FMN. Reduced FMN + NADP+ <=> FMN + NADPH + H+ (R05706, EC 1.5.1.38). Catalysed by FMN reductase (NADPH): DBX26_21805.
- Riboflavin => Reduced riboflavin. Reduced riboflavin + NAD+ <=> Riboflavin + NADH + H+ (R09750, EC 1.5.1.41). Catalysed by NAD(P)H-flavin reductase: DBX26_14965.
- Dimethylallyl diphosphate => Dimethylallyl phosphate. Dimethylallyl diphosphate + H2O <=> Dimethylallyl phosphate + Orthophosphate (R12896, EC 3.6.1.-). Catalysed by ADP-ribose diphosphatase: DBX26_01975, DBX26_16995.
- Prenol => Dimethylallyl phosphate. Prenol + ATP <=> Dimethylallyl phosphate + ADP (R12897, EC 2.7.1.-). Catalysed by hydroxyethylthiazole kinase: DBX26_20675.

This pathway is Riboflavin metabolism - Vibrio sp. dhg.
KEGG pathway vid00740
Class: Metabolism > Metabolism of cofactors and vitamins

[Modules complete in this genome]
- Riboflavin biosynthesis, plants and bacteria, GTP => riboflavin/FMN/FAD (M00125)
